One subsystem of AGORA2 Escherichia coli KTE188, a genome-scale metabolic model of Escherichia coli KTE188, version 2.01: 6 reactions and 2 genes.

1. 7-alpha-hydroxysteroid dehydrogenase
   Cholate + NAD+ <-> 3alpha,12alpha-Dihydroxy-7-oxo-5beta-cholanate + H+ + NADH  (cytosol)

2. 7-alpha hydroxysteroid dehydrogenase, NAD+ dependent, cholate specific, periplasmatic
   Cholate [periplasm] + NAD+ [cytosol] <-> 3alpha,12alpha-Dihydroxy-7-oxo-5beta-cholanate [periplasm] + H+ [cytosol] + NADH [cytosol]

3. 7-alpha hydroxysteroid dehydrogenase, NAD+ dependent, chenodeoxycholate specific, periplasmatic
   chenodeoxycholate [periplasm] + NAD+ [cytosol] <-> 7-Dehydrochenodeoxycholate [periplasm] + H+ [cytosol] + NADH [cytosol]

4. Glycodeoxycholate hydrolysis by bile salt hydrolase (EC 3.5.1.24), periplasmatic
   Glycodeoxycholic Acid + H2O -> deoxycholic acid + Glycine + H+  (periplasm)

5. rxn03289
   3alpha,7alpha,12alpha,24-Tetrahydroxy-5beta-cholestanoyl-CoA + NAD+ <-> 3alpha,7alpha,12alpha-trihydroxy-24-oxo-5beta-cholestan-26-oyl-CoA(4-) + H+ + NADH  (cytosol)
   Genes: A13M_RS01705 or A13M_RS10145

6. Taurodeoxycholate hydrolysis by bile salt hydrolase (EC 3.5.1.24), periplasmatic
   H2O + Taurodeoxycholic acid -> deoxycholic acid + Taurine  (periplasm)

Genes: A13M_RS01705, A13M_RS10145

Subsystem: Bile acid metabolism